AGORA2 Lachnoclostridium nov ERR2230151: Glycerophospholipid metabolism (part 2 of 2)
Organism: Lachnoclostridium nov ERR2230151
146 reactions and 20 genes.
Reactions are grouped by the subsystem they have in other AGORA2 strains.

76. anteisoheptadecanoyl-glycerol-3-phosphate O-acyltransferase, EC 2.3.1.15
   fa12coa,Anteiso-C17:0 CoA Anteisoheptadecanoyl-CoA + Glycerol 3-phosphate => 1-anteisoheptadecanoyl-sn-glycerol 3-phosphate (14-methyl-hexadecanoyl, anteiso-C17) + CoA  (cytoplasm)
   Genes: ERR2230151.contigs.RAST.CDS.351 and ERR2230151.contigs.RAST.CDS.410

77. anteisoheptadecanoyl-1-acylglycerol-3-phosphate O-acyltransferase, EC 2.3.1.51
   1-anteisoheptadecanoyl-sn-glycerol 3-phosphate (14-methyl-hexadecanoyl, anteiso-C17) + fa12coa,Anteiso-C17:0 CoA Anteisoheptadecanoyl-CoA => CoA + 1,2-dianteisoheptadecanoyl-sn-glycerol 3-phosphate (14-methyl-hexadecanoyl, anteiso-C17)  (cytoplasm)
   Genes: ERR2230151.contigs.RAST.CDS.2100 or ERR2230151.contigs.RAST.CDS.1957

78. anteisoheptadecanoyl-phosphatidate cytidylyltransferase, EC 2.7.7.41
   CTP + H+ + 1,2-dianteisoheptadecanoyl-sn-glycerol 3-phosphate (14-methyl-hexadecanoyl, anteiso-C17) => CDP-1,2-dianteisoheptadecanoylglycerol (14-methyl-hexadecanoyl, anteiso-C17) + Diphosphate  (cytoplasm)
   Genes: ERR2230151.contigs.RAST.CDS.2915

79. anteisoheptadecanoyl-CDPdiacylglycerolsn-glycerol-3-phosphate 3-phosphatidyltransferase, EC 2.7.8.5
   CDP-1,2-dianteisoheptadecanoylglycerol (14-methyl-hexadecanoyl, anteiso-C17) + Glycerol 3-phosphate => CMP + H+ + Phosphatidylglycerophosphate (14-methyl-hexadecanoyl, anteiso-C17)  (cytoplasm)
   Genes: ERR2230151.contigs.RAST.CDS.335

80. anteisoheptadecanoyl-Phosphatidylglycerophosphate phosphohydrolase, EC 3.1.3.27
   H2O + Phosphatidylglycerophosphate (14-methyl-hexadecanoyl, anteiso-C17) => Phosphatidylglycerol (14-methyl-hexadecanoyl, anteiso-C17) + phosphate  (cytoplasm)
   Genes: ERR2230151.contigs.RAST.CDS.4079

81. anteisoheptadecanoyl-CDPdiacylglycerol-serine O-phosphatidyltransferase, EC 2.7.8.8
   CDP-1,2-dianteisoheptadecanoylglycerol (14-methyl-hexadecanoyl, anteiso-C17) + L-serine => CMP + H+ + Phosphatidylserine (14-methyl-hexadecanoyl, anteiso-C17)  (cytoplasm)

82. anteisoheptadecanoyl-phosphatidylserine decarboxylase, EC 4.1.1.65
   H+ + Phosphatidylserine (14-methyl-hexadecanoyl, anteiso-C17) => CO2 + Phosphatidylethanolamine (14-methyl-hexadecanoyl, anteiso-C17)  (cytoplasm)

83. isotetradecanoyl-glycerol-3-phosphate O-acyltransferase, EC 2.3.1.15
   Glycerol 3-phosphate + H+ + fa1coa,Iso-C14:0 CoA Isotetradecanoyl-CoA => 1-isotetradecanoyl-sn-glycerol 3-phosphate (12-methyl-tridecanoyl, iso-C14) + CoA  (cytoplasm)
   Genes: ERR2230151.contigs.RAST.CDS.410 and ERR2230151.contigs.RAST.CDS.351

84. isotetradecanoyl-1-acylglycerol-3-phosphate O-acyltransferase, EC 2.3.1.51
   1-isotetradecanoyl-sn-glycerol 3-phosphate (12-methyl-tridecanoyl, iso-C14) + fa1coa,Iso-C14:0 CoA Isotetradecanoyl-CoA => CoA + H+ + 1,2-diisotetradecanoyl-sn-glycerol 3-phosphate (12-methyl-tridecanoyl, iso-C14)  (cytoplasm)
   Genes: ERR2230151.contigs.RAST.CDS.1957 or ERR2230151.contigs.RAST.CDS.2100

85. isotetradecanoyl-phosphatidate cytidylyltransferase, EC 2.7.7.41
   CTP + H+ + 1,2-diisotetradecanoyl-sn-glycerol 3-phosphate (12-methyl-tridecanoyl, iso-C14) => CDP-1,2-diisotetradecanoylglycerol (12-methyl-tridecanoyl, iso-C14) + Diphosphate  (cytoplasm)
   Genes: ERR2230151.contigs.RAST.CDS.2915

86. isotetradecanoyl-CDPdiacylglycerolsn-glycerol-3-phosphate 3-phosphatidyltransferase, EC 2.7.8.5
   CDP-1,2-diisotetradecanoylglycerol (12-methyl-tridecanoyl, iso-C14) + Glycerol 3-phosphate => CMP + H+ + Phosphatidylglycerophosphate (12-methyltridecanoyl, iso-C14)  (cytoplasm)
   Genes: ERR2230151.contigs.RAST.CDS.335

87. isotetradecanoyl-Phosphatidylglycerophosphate phosphohydrolase, EC 3.1.3.27
   H2O + Phosphatidylglycerophosphate (12-methyltridecanoyl, iso-C14) => Phosphatidylglycerol (12-methyltridecanoyl, iso-C14) + phosphate  (cytoplasm)
   Genes: ERR2230151.contigs.RAST.CDS.4079

88. isopentadecanoyl-glycerol-3-phosphate O-acyltransferase, EC 2.3.1.15
   Glycerol 3-phosphate + H+ + fa3coa,Iso-C15:0 CoA Isopentadecanoyl-CoA => 1-isopentadecanoyl-sn-glycerol 3-phosphate (13-methyl-tetradecanoyl, iso-C15) + CoA  (cytoplasm)
   Genes: ERR2230151.contigs.RAST.CDS.410 and ERR2230151.contigs.RAST.CDS.351

89. isopentadecanoyl-1-acylglycerol-3-phosphate O-acyltransferase, EC 2.3.1.51
   1-isopentadecanoyl-sn-glycerol 3-phosphate (13-methyl-tetradecanoyl, iso-C15) + fa3coa,Iso-C15:0 CoA Isopentadecanoyl-CoA => CoA + H+ + 1,2-diisopentadecanoyl-sn-glycerol 3-phosphate (13-methyl-tetradecanoyl, iso-C15)  (cytoplasm)
   Genes: ERR2230151.contigs.RAST.CDS.2100 or ERR2230151.contigs.RAST.CDS.1957

90. isopentadecanoyl-phosphatidate cytidylyltransferase, EC 2.7.7.41
   CTP + H+ + 1,2-diisopentadecanoyl-sn-glycerol 3-phosphate (13-methyl-tetradecanoyl, iso-C15) => CDP-1,2-diisopentadecanoylglycerol (13-methyl-tetradecanoyl, iso-C15) + Diphosphate  (cytoplasm)
   Genes: ERR2230151.contigs.RAST.CDS.2915

91. isopentadecanoyl-CDPdiacylglycerolsn-glycerol-3-phosphate 3-phosphatidyltransferase, EC 2.7.8.5
   CDP-1,2-diisopentadecanoylglycerol (13-methyl-tetradecanoyl, iso-C15) + Glycerol 3-phosphate => CMP + H+ + Phosphatidylglycerophosphate (13-methyltetradecanoyl, iso-C15)  (cytoplasm)
   Genes: ERR2230151.contigs.RAST.CDS.335

92. isopentadecanoyl-Phosphatidylglycerophosphate phosphohydrolase, EC 3.1.3.27
   H2O + Phosphatidylglycerophosphate (13-methyltetradecanoyl, iso-C15) => Phosphatidylglycerol (13-methyltetradecanoyl, iso-C15) + phosphate  (cytoplasm)
   Genes: ERR2230151.contigs.RAST.CDS.4079

93. isohexadecanoyl-glycerol-3-phosphate O-acyltransferase, EC 2.3.1.15
   Glycerol 3-phosphate + H+ + fa6coa,Iso-C16:0 CoA Isohexadecanoyl-CoA => 1-isohexadecanoyl-sn-glycerol 3-phosphate (14-methyl-pentadecanoyl, iso-C16) + CoA  (cytoplasm)
   Genes: ERR2230151.contigs.RAST.CDS.410 and ERR2230151.contigs.RAST.CDS.351

94. isohexadecanoyl-1-acylglycerol-3-phosphate O-acyltransferase, EC 2.3.1.51
   1-isohexadecanoyl-sn-glycerol 3-phosphate (14-methyl-pentadecanoyl, iso-C16) + fa6coa,Iso-C16:0 CoA Isohexadecanoyl-CoA => CoA + H+ + 1,2-diisohexadecanoyl-sn-glycerol 3-phosphate (14-methyl-pentadecanoyl, iso-C16)  (cytoplasm)
   Genes: ERR2230151.contigs.RAST.CDS.1957 or ERR2230151.contigs.RAST.CDS.2100

95. isohexadecanoyl-phosphatidate cytidylyltransferase, EC 2.7.7.41
   CTP + H+ + 1,2-diisohexadecanoyl-sn-glycerol 3-phosphate (14-methyl-pentadecanoyl, iso-C16) => CDP-1,2-diisohexadecanoylglycerol (14-methyl-pentadecanoyl, iso-C16) + Diphosphate  (cytoplasm)
   Genes: ERR2230151.contigs.RAST.CDS.2915

96. isohexadecanoyl-CDPdiacylglycerolsn-glycerol-3-phosphate 3-phosphatidyltransferase, EC 2.7.8.5
   CDP-1,2-diisohexadecanoylglycerol (14-methyl-pentadecanoyl, iso-C16) + Glycerol 3-phosphate => CMP + H+ + Phosphatidylglycerophosphate (14-methylpentadecanoyl, iso-C16)  (cytoplasm)
   Genes: ERR2230151.contigs.RAST.CDS.335

97. isohexadecanoyl-Phosphatidylglycerophosphate phosphohydrolase, EC 3.1.3.27
   H2O + Phosphatidylglycerophosphate (14-methylpentadecanoyl, iso-C16) => Phosphatidylglycerol (14-methylpentadecanoyl, iso-C16) + phosphate  (cytoplasm)
   Genes: ERR2230151.contigs.RAST.CDS.4079

98. isoheptadecanoyl-glycerol-3-phosphate O-acyltransferase, EC 2.3.1.15
   Glycerol 3-phosphate + fa11coa, Iso-C17:0 CoA Isoheptadecanoyl-CoA => 1-isoheptadecanoyl-sn-glycerol 3-phosphate (15-methyl-hexadecanoyl, iso-C17) + CoA  (cytoplasm)
   Genes: ERR2230151.contigs.RAST.CDS.410 and ERR2230151.contigs.RAST.CDS.351

99. isoheptadecanoyl-1-acylglycerol-3-phosphate O-acyltransferase, EC 2.3.1.51
   1-isoheptadecanoyl-sn-glycerol 3-phosphate (15-methyl-hexadecanoyl, iso-C17) + fa11coa, Iso-C17:0 CoA Isoheptadecanoyl-CoA => CoA + 1,2-diisoheptadecanoyl-sn-glycerol 3-phosphate (15-methyl-hexadecanoyl, iso-C17)  (cytoplasm)
   Genes: ERR2230151.contigs.RAST.CDS.2100 or ERR2230151.contigs.RAST.CDS.1957

100. isoheptadecanoyl-phosphatidate cytidylyltransferase, EC 2.7.7.41
   CTP + H+ + 1,2-diisoheptadecanoyl-sn-glycerol 3-phosphate (15-methyl-hexadecanoyl, iso-C17) => CDP-1,2-diisoheptadecanoylglycerol (15-methyl-hexadecanoyl, iso-C17) + Diphosphate  (cytoplasm)
   Genes: ERR2230151.contigs.RAST.CDS.2915

101. isoheptadecanoyl-CDPdiacylglycerolsn-glycerol-3-phosphate 3-phosphatidyltransferase, EC 2.7.8.5
   CDP-1,2-diisoheptadecanoylglycerol (15-methyl-hexadecanoyl, iso-C17) + Glycerol 3-phosphate => CMP + H+ + Phosphatidylglycerophosphate (15-methyl-hexadecanoyl, iso-C17)  (cytoplasm)
   Genes: ERR2230151.contigs.RAST.CDS.335

102. isoheptadecanoyl-Phosphatidylglycerophosphate phosphohydrolase, EC 3.1.3.27
   H2O + Phosphatidylglycerophosphate (15-methyl-hexadecanoyl, iso-C17) => Phosphatidylglycerol (15-methyl-hexadecanoyl, iso-C17) + phosphate  (cytoplasm)
   Genes: ERR2230151.contigs.RAST.CDS.4079

103. isoheptadecanoyl-CDPdiacylglycerol-serine O-phosphatidyltransferase, EC 2.7.8.8
   CDP-1,2-diisoheptadecanoylglycerol (15-methyl-hexadecanoyl, iso-C17) + L-serine => CMP + H+ + Phosphatidylserine (15-methyl-hexadecanoyl, iso-C17)  (cytoplasm)

104. isoheptadecanoyl-phosphatidylserine decarboxylase, EC 4.1.1.65
   H+ + Phosphatidylserine (15-methyl-hexadecanoyl, iso-C17) => CO2 + Phosphatidylethanolamine (15-methyl-hexadecanoyl, iso-C17)  (cytoplasm)

105. glycerol-3-phosphate cytidylyltransferase, EC 2.7.7.39
   CTP + Glycerol 3-phosphate + H+ => CDPglycerol + Diphosphate  (cytoplasm)

106. Glycerol-3-Phosphate Dehydrogenase (NAD), EC 1.1.1.94
   Glycerol 3-phosphate + NAD+ <=> Dihydroxyacetone phosphate + H+ + NADH  (cytoplasm)
   Genes: ERR2230151.contigs.RAST.CDS.411

107. Alkaline Phosphatase, EC 3.1.3.1
   Dihydroxyacetone phosphate + H2O => glycerone + phosphate  (cytoplasm)
   Genes: ERR2230151.contigs.RAST.CDS.2887

108. glycerol-3-phosphate dehydrogenase (NADP), EC 1.1.1.94
   Glycerol 3-phosphate + NADP+ => Dihydroxyacetone phosphate + H+ + NADPH  (cytoplasm)
   Genes: ERR2230151.contigs.RAST.CDS.411

109. Glycerophosphodiester Phosphodiesterase (Glycerophosphocholine), EC 3.1.4.2, 3.1.4.46
   sn-Glycero-3-phosphocholine + H2O => Choline + Glycerol 3-phosphate + H+  (cytoplasm)
   Genes: ERR2230151.contigs.RAST.CDS.175 or ERR2230151.contigs.RAST.CDS.477

110. Lysophospholipase L1 (2-acylglycerophosphoethanolamine, n-C12:0), EC 3.1.1.5
   1-Acyl-sn-glycero-3-phosphoethanolamine (n-C12:0) + H2O => laurate + sn-Glycero-3-phosphoethanolamine + H+  (cytoplasm)
   Genes: ERR2230151.contigs.RAST.CDS.1835

111. Glycerophosphodiester phosphodiesterase (Glycerophosphoethanolamine), EC 3.1.4.46
   sn-Glycero-3-phosphoethanolamine + H2O => Ethanolamine + Glycerol 3-phosphate + H+  (cytoplasm)
   Genes: ERR2230151.contigs.RAST.CDS.477 or ERR2230151.contigs.RAST.CDS.175

112. Lysophospholipase L1 (2-acylglycerophosphoethanolamine, n-C14:0), EC 3.1.1.5
   1-Acyl-sn-glycero-3-phosphoethanolamine (n-C14:0) + H2O => sn-Glycero-3-phosphoethanolamine + H+ + tetradecanoate (n-C14:0)  (cytoplasm)
   Genes: ERR2230151.contigs.RAST.CDS.1835

113. Lysophospholipase L1 (2-acylglycerophosphoethanolamine, n-C14:1), EC 3.1.1.5
   1-Acyl-sn-glycero-3-phosphoethanolamine (n-C14:1) + H2O => sn-Glycero-3-phosphoethanolamine + H+ + tetradecenoate (n-C14:1)  (cytoplasm)
   Genes: ERR2230151.contigs.RAST.CDS.1835

114. Lysophospholipase L1 (2-acylglycerophosphoethanolamine, n-C16:0), EC 3.1.1.5
   1-Acyl-sn-glycero-3-phosphoethanolamine (n-C16:0) + H2O => sn-Glycero-3-phosphoethanolamine + H+ + Hexadecanoate (n-C16:0)  (cytoplasm)
   Genes: ERR2230151.contigs.RAST.CDS.1835

115. Lysophospholipase L1 (2-acylglycerophosphoethanolamine, n-C16:1), EC 3.1.1.5
   1-Acyl-sn-glycero-3-phosphoethanolamine (n-C16:1) + H2O => sn-Glycero-3-phosphoethanolamine + H+ + Hexadecenoate (n-C16:1)  (cytoplasm)
   Genes: ERR2230151.contigs.RAST.CDS.1835

116. Lysophospholipase L1 (2-acylglycerophosphoethanolamine, n-C18:0), EC 3.1.1.5
   1-Acyl-sn-glycero-3-phosphoethanolamine (n-C18:0) + H2O => sn-Glycero-3-phosphoethanolamine + H+ + octadecanoate (n-C18:0)  (cytoplasm)
   Genes: ERR2230151.contigs.RAST.CDS.1835

117. Lysophospholipase L1 (2-acylglycerophosphoethanolamine, n-C18:1), EC 3.1.1.5
   1-Acyl-sn-glycero-3-phosphoethanolamine (n-C18:1) + H2O => sn-Glycero-3-phosphoethanolamine + H+ + octadecenoate (n-C18:1)  (cytoplasm)
   Genes: ERR2230151.contigs.RAST.CDS.1835

118. Lysophospholipase L1 (2-acylglycerophosphoglycerol, n-C12:0), EC 3.1.1.5
   1-Acyl-sn-glycero-3-phosphoglycerol (n-C12:0) + H2O => laurate + Glycerophosphoglycerol + H+  (cytoplasm)
   Genes: ERR2230151.contigs.RAST.CDS.1835

119. Glycerophosphodiester phosphodiesterase (Glycerophosphoglycerol), EC 3.1.4.46
   Glycerophosphoglycerol + H2O => Glycerol 3-phosphate + Glycerol + H+  (cytoplasm)
   Genes: ERR2230151.contigs.RAST.CDS.175 or ERR2230151.contigs.RAST.CDS.477

120. Lysophospholipase L1 (2-acylglycerophosphoglycerol, n-C14:0), EC 3.1.1.5
   1-Acyl-sn-glycero-3-phosphoglycerol (n-C14:0) + H2O => Glycerophosphoglycerol + H+ + tetradecanoate (n-C14:0)  (cytoplasm)
   Genes: ERR2230151.contigs.RAST.CDS.1835

121. Lysophospholipase L1 (2-acylglycerophosphoglycerol, n-C14:1), EC 3.1.1.5
   1-Acyl-sn-glycero-3-phosphoglycerol (n-C14:1) + H2O => Glycerophosphoglycerol + H+ + tetradecenoate (n-C14:1)  (cytoplasm)
   Genes: ERR2230151.contigs.RAST.CDS.1835

122. Lysophospholipase L1 (2-acylglycerophosphoglycerol, n-C16:0), EC 3.1.1.5
   1-Acyl-sn-glycero-3-phosphoglycerol (n-C16:0) + H2O => Glycerophosphoglycerol + H+ + Hexadecanoate (n-C16:0)  (cytoplasm)
   Genes: ERR2230151.contigs.RAST.CDS.1835

123. Lysophospholipase L1 (2-acylglycerophosphoglycerol, n-C16:1), EC 3.1.1.5
   1-Acyl-sn-glycero-3-phosphoglycerol (n-C16:1) + H2O => Glycerophosphoglycerol + H+ + Hexadecenoate (n-C16:1)  (cytoplasm)
   Genes: ERR2230151.contigs.RAST.CDS.1835

124. Lysophospholipase L1 (2-acylglycerophosphoglycerol, n-C18:0), EC 3.1.1.5
   1-Acyl-sn-glycero-3-phosphoglycerol (n-C18:0) + H2O => Glycerophosphoglycerol + H+ + octadecanoate (n-C18:0)  (cytoplasm)
   Genes: ERR2230151.contigs.RAST.CDS.1835

125. Lysophospholipase L1 (2-acylglycerophosphoglycerol, n-C18:1), EC 3.1.1.5
   1-Acyl-sn-glycero-3-phosphoglycerol (n-C18:1) + H2O => Glycerophosphoglycerol + H+ + octadecenoate (n-C18:1)  (cytoplasm)
   Genes: ERR2230151.contigs.RAST.CDS.1835

126. Lysophospholipase L2 (2-acylglycerophosphotidate, n-C12:0), EC 3.1.1.5
   2-dodecanoyl-sn-glycerol 3-phosphate + H2O => laurate + Glycerol 3-phosphate + 2 H+  (cytoplasm)
   Genes: ERR2230151.contigs.RAST.CDS.1835

127. Lysophospholipase L2 (2-acylglycerophosphotidate, n-C14:0), EC 3.1.1.5
   2-tetradecanoyl-sn-glycerol 3-phosphate + H2O => Glycerol 3-phosphate + 2 H+ + tetradecanoate (n-C14:0)  (cytoplasm)
   Genes: ERR2230151.contigs.RAST.CDS.1835

128. Lysophospholipase L2 (2-acylglycerophosphotidate, n-C14:1), EC 3.1.1.5
   2-tetradec-7-enoyl-sn-glycerol 3-phosphate + H2O => Glycerol 3-phosphate + 2 H+ + tetradecenoate (n-C14:1)  (cytoplasm)
   Genes: ERR2230151.contigs.RAST.CDS.1835

129. Lysophospholipase L2 (2-acylglycerophosphotidate, n-C16:0), EC 3.1.1.5
   2-hexadecanoyl-sn-glycerol 3-phosphate + H2O => Glycerol 3-phosphate + 2 H+ + Hexadecanoate (n-C16:0)  (cytoplasm)
   Genes: ERR2230151.contigs.RAST.CDS.1835

130. Lysophospholipase L2 (2-acylglycerophosphotidate, n-C16:1), EC 3.1.1.5
   2-hexadec-9-enoyl-sn-glycerol 3-phosphate + H2O => Glycerol 3-phosphate + 2 H+ + Hexadecenoate (n-C16:1)  (cytoplasm)
   Genes: ERR2230151.contigs.RAST.CDS.1835

131. Lysophospholipase L2 (2-acylglycerophosphotidate, n-C18:0), EC 3.1.1.5
   2-octadecanoyl-sn-glycerol 3-phosphate + H2O => Glycerol 3-phosphate + 2 H+ + octadecanoate (n-C18:0)  (cytoplasm)
   Genes: ERR2230151.contigs.RAST.CDS.1835

132. Lysophospholipase L2 (2-acylglycerophosphotidate, n-C18:1), EC 3.1.1.5
   2-octadec-11-enoyl-sn-glycerol 3-phosphate + H2O => Glycerol 3-phosphate + 2 H+ + octadecenoate (n-C18:1)  (cytoplasm)
   Genes: ERR2230151.contigs.RAST.CDS.1835

133. Lysophospholipase L2 (2-acylglycerophosphoethanolamine, n-C12:0), EC 3.1.1.5
   2-Acyl-sn-glycero-3-phosphoethanolamine (n-C12:0) + H2O => laurate + sn-Glycero-3-phosphoethanolamine + H+  (cytoplasm)
   Genes: ERR2230151.contigs.RAST.CDS.1835

134. Lysophospholipase L2 (2-acylglycerophosphoethanolamine, n-C14:0), EC 3.1.1.5
   2-Acyl-sn-glycero-3-phosphoethanolamine (n-C14:0) + H2O => sn-Glycero-3-phosphoethanolamine + H+ + tetradecanoate (n-C14:0)  (cytoplasm)
   Genes: ERR2230151.contigs.RAST.CDS.1835

135. Lysophospholipase L2 (2-acylglycerophosphoethanolamine, n-C14:1), EC 3.1.1.5
   2-Acyl-sn-glycero-3-phosphoethanolamine (n-C14:1) + H2O => sn-Glycero-3-phosphoethanolamine + H+ + tetradecenoate (n-C14:1)  (cytoplasm)
   Genes: ERR2230151.contigs.RAST.CDS.1835

136. Lysophospholipase L2 (2-acylglycerophosphoethanolamine, n-C16:0), EC 3.1.1.5
   2-Acyl-sn-glycero-3-phosphoethanolamine (n-C16:0) + H2O => sn-Glycero-3-phosphoethanolamine + H+ + Hexadecanoate (n-C16:0)  (cytoplasm)
   Genes: ERR2230151.contigs.RAST.CDS.1835

137. Lysophospholipase L2 (2-acylglycerophosphoethanolamine, n-C16:1), EC 3.1.1.5
   2-Acyl-sn-glycero-3-phosphoethanolamine (n-C16:1) + H2O => sn-Glycero-3-phosphoethanolamine + H+ + Hexadecenoate (n-C16:1)  (cytoplasm)
   Genes: ERR2230151.contigs.RAST.CDS.1835

138. Lysophospholipase L2 (2-acylglycerophosphoethanolamine, n-C18:0), EC 3.1.1.5
   2-Acyl-sn-glycero-3-phosphoethanolamine (n-C18:0) + H2O => sn-Glycero-3-phosphoethanolamine + H+ + octadecanoate (n-C18:0)  (cytoplasm)
   Genes: ERR2230151.contigs.RAST.CDS.1835

139. Lysophospholipase L2 (2-acylglycerophosphoethanolamine, n-C18:1), EC 3.1.1.5
   2-Acyl-sn-glycero-3-phosphoethanolamine (n-C18:1) + H2O => sn-Glycero-3-phosphoethanolamine + H+ + octadecenoate (n-C18:1)  (cytoplasm)
   Genes: ERR2230151.contigs.RAST.CDS.1835

140. Lysophospholipase L2 (2-acylglycerophosphoglycerol, n-C12:0), EC 3.1.1.5
   2-Acyl-sn-glycero-3-phosphoglycerol (n-C12:0) + H2O => laurate + Glycerophosphoglycerol + H+  (cytoplasm)
   Genes: ERR2230151.contigs.RAST.CDS.1835

141. Lysophospholipase L2 (2-acylglycerophosphoglycerol, n-C14:0), EC 3.1.1.5
   2-Acyl-sn-glycero-3-phosphoglycerol (n-C14:0) + H2O => Glycerophosphoglycerol + H+ + tetradecanoate (n-C14:0)  (cytoplasm)
   Genes: ERR2230151.contigs.RAST.CDS.1835

142. Lysophospholipase L2 (2-acylglycerophosphoglycerol, n-C14:1), EC 3.1.1.5
   2-Acyl-sn-glycero-3-phosphoglycerol (n-C14:1) + H2O => Glycerophosphoglycerol + H+ + tetradecenoate (n-C14:1)  (cytoplasm)
   Genes: ERR2230151.contigs.RAST.CDS.1835

143. Lysophospholipase L2 (2-acylglycerophosphoglycerol, n-C16:0), EC 3.1.1.5
   2-Acyl-sn-glycero-3-phosphoglycerol (n-C16:0) + H2O => Glycerophosphoglycerol + H+ + Hexadecanoate (n-C16:0)  (cytoplasm)
   Genes: ERR2230151.contigs.RAST.CDS.1835

144. Lysophospholipase L2 (2-acylglycerophosphoglycerol, n-C16:1), EC 3.1.1.5
   2-Acyl-sn-glycero-3-phosphoglycerol (n-C16:1) + H2O => Glycerophosphoglycerol + H+ + Hexadecenoate (n-C16:1)  (cytoplasm)
   Genes: ERR2230151.contigs.RAST.CDS.1835

145. Lysophospholipase L2 (2-acylglycerophosphoglycerol, n-C18:0), EC 3.1.1.5
   2-Acyl-sn-glycero-3-phosphoglycerol (n-C18:0) + H2O => Glycerophosphoglycerol + H+ + octadecanoate (n-C18:0)  (cytoplasm)
   Genes: ERR2230151.contigs.RAST.CDS.1835

146. Lysophospholipase L2 (2-acylglycerophosphoglycerol, n-C18:1), EC 3.1.1.5
   2-Acyl-sn-glycero-3-phosphoglycerol (n-C18:1) + H2O => Glycerophosphoglycerol + H+ + octadecenoate (n-C18:1)  (cytoplasm)
   Genes: ERR2230151.contigs.RAST.CDS.1835